Model Exported from COBRA Toolbox (emilpaulitz/PCM): MetaCyc:Rubisco shunt
Organism: an organism or community that the file does not name
33 reactions and 19 genes.

- Adenosine 5-diphosphate + Phosphoenolpyruvate + H+, proton + 0.00453756 prot_G00094 + 0.00471312 prot_G00940 → Adenosine 5-triphosphate + Pyruvate in the chloroplast. Pyr kinase (EC 2.7.1.40), encoded by ATTaz_0_1G38560 and ATTaz_0_3G32170.
- Adenosine 5-triphosphate + Ribulose 5-phosphate + 0.0168559 prot_G00158 → Adenosine 5-diphosphate + H+, proton + Ribulose 1,5-bisphosphate in the chloroplast. Ru5P kinase (EC 2.7.1.19), encoded by ATTaz_0_1G38170.
- Adenosine 5-diphosphate + Phosphoenolpyruvate + H+, proton + 0.00471312 prot_G00940 + 0.00459929 prot_G01487 → Adenosine 5-triphosphate + Pyruvate in the chloroplast. Pyr kinase (EC 2.7.1.40), encoded by ATTaz_0_3G32170 and ATTaz_0_5G51610.
- 2 H+, proton + Xylulose 5-phosphate + Erythrose 4-phosphate + 0.173458 prot_G00543 → D-Fructose 6-phosphate + Glyceraldehyde 3-phosphate in the chloroplast. D-Fructose 6-phosphate:D-glyceraldehyde-3-phosphate glycolaldehyde transferase (reversible) (EC 2.2.1.1), encoded by ATTaz_0_2G44220.
- D-Fructose 6-phosphate + Glyceraldehyde 3-phosphate + 0.173458 prot_G00543 → 2 H+, proton + Xylulose 5-phosphate + Erythrose 4-phosphate in the chloroplast. D-Fructose 6-phosphate:D-glyceraldehyde-3-phosphate glycolaldehyde transferase (EC 2.2.1.1), encoded by ATTaz_0_2G44220.
- 2 H+, proton + Xylulose 5-phosphate + Erythrose 4-phosphate + 0.173354 prot_G00772 → D-Fructose 6-phosphate + Glyceraldehyde 3-phosphate in the chloroplast. D-Fructose 6-phosphate:D-glyceraldehyde-3-phosphate glycolaldehyde transferase (reversible) (EC 2.2.1.1), encoded by ATTaz_0_3G55900.
- D-Fructose 6-phosphate + Glyceraldehyde 3-phosphate + 0.173354 prot_G00772 → 2 H+, proton + Xylulose 5-phosphate + Erythrose 4-phosphate in the chloroplast. D-Fructose 6-phosphate:D-glyceraldehyde-3-phosphate glycolaldehyde transferase (EC 2.2.1.1), encoded by ATTaz_0_3G55900.
- 2 H+, proton + Glyceraldehyde 3-phosphate + Sedoheptulose 7-phosphate + 0.849979 prot_G01491 → D-Fructose 6-phosphate + Erythrose 4-phosphate in the chloroplast. sedoheptulose-7-phosphate:D-glyceraldehyde-3-phosphate glyceronetransferase (EC 2.2.1.2), encoded by ATTaz_0_5G21290.
- D-Fructose 6-phosphate + Erythrose 4-phosphate + 0.495503 prot_G01491 → 2 H+, proton + Glyceraldehyde 3-phosphate + Sedoheptulose 7-phosphate in the chloroplast. sedoheptulose-7-phosphate:D-glyceraldehyde-3-phosphate glyceronetransferase (reversible) (EC 2.2.1.2), encoded by ATTaz_0_5G21290.
- Xylulose 5-phosphate + 0.000975235 prot_G01217 → Ribulose 5-phosphate in the chloroplast. D-Ribulose-5-phosphate 3-epimerase (reversible) (EC 5.1.3.1), encoded by ATTaz_0_5G59840.
- Ribulose 5-phosphate + 0.000975235 prot_G01217 → Xylulose 5-phosphate in the chloroplast. D-Ribulose-5-phosphate 3-epimerase (EC 5.1.3.1), encoded by ATTaz_0_5G59840.
- H2O, water + Ribulose 1,5-bisphosphate + CO2, carbon dioxide + 1.14905 prot_G00312 + 3.0458 prot_G01711 → 2 H+, proton + 2 3-Phosphoglycerate + rubisco carboxylation/oxygenation constraint in the chloroplast. RuBisCO (EC 4.1.1.39), encoded by ATTaz_0_CG10450 and ATTaz_0_1G58910.
- 3-Phosphoglycerate + 0.0163716 prot_G00267 → 2-Phosphoglycerate in the chloroplast. D-phosphoglycerate 2,3-phosphomutase (reversible) (EC 5.4.2.11, 5.4.2.12), encoded by ATTaz_0_1G30250.
- 2-Phosphoglycerate + 0.0518152 prot_G00048 → H2O, water + Phosphoenolpyruvate in the chloroplast. 2-phospho-D-glycerate hydro-lyase (phosphoenolpyruvate-forming) (EC 4.2.1.11), encoded by ATTaz_0_1G65350.
- H2O, water + Phosphoenolpyruvate + 0.349795 prot_G00048 → 2-Phosphoglycerate in the chloroplast. 2-phospho-D-glycerate hydro-lyase (phosphoenolpyruvate-forming) (reversible) (EC 4.2.1.11), encoded by ATTaz_0_1G65350.
- 2-Phosphoglycerate + 0.00271155 prot_G00267 → 3-Phosphoglycerate in the chloroplast. D-phosphoglycerate 2,3-phosphomutase (EC 5.4.2.11, 5.4.2.12), encoded by ATTaz_0_1G30250.
- 3-Phosphoglycerate + 0.016358 prot_G00078 → 2-Phosphoglycerate in the chloroplast. D-phosphoglycerate 2,3-phosphomutase (reversible) (EC 5.4.2.11, 5.4.2.12), encoded by ATTaz_0_1G69180.
- 2-Phosphoglycerate + 0.00270929 prot_G00078 → 3-Phosphoglycerate in the chloroplast. D-phosphoglycerate 2,3-phosphomutase (EC 5.4.2.11, 5.4.2.12), encoded by ATTaz_0_1G69180.
- H2O, water + Ribulose 1,5-bisphosphate + CO2, carbon dioxide + 1.14932 prot_G01348 + 3.0458 prot_G01677 → 2 H+, proton + 2 3-Phosphoglycerate + rubisco carboxylation/oxygenation constraint in the chloroplast. RuBisCO (EC 4.1.1.39), encoded by ATTaz_0_CG10660 and ATTaz_0_5G37900.
- H2O, water + Ribulose 1,5-bisphosphate + CO2, carbon dioxide + 1.15244 prot_G01434 + 3.0458 prot_G01614 → 2 H+, proton + 2 3-Phosphoglycerate + rubisco carboxylation/oxygenation constraint in the chloroplast. RuBisCO (EC 4.1.1.39), encoded by ATTaz_0_CG10760 and ATTaz_0_5G37880.
- H2O, water + Ribulose 1,5-bisphosphate + CO2, carbon dioxide + 1.15461 prot_G01278 + 3.0458 prot_G01614 → 2 H+, proton + 2 3-Phosphoglycerate + rubisco carboxylation/oxygenation constraint in the chloroplast. RuBisCO (EC 4.1.1.39), encoded by ATTaz_0_CG10760 and ATTaz_0_5G37890.
- H2O, water + Ribulose 1,5-bisphosphate + CO2, carbon dioxide + 1.14932 prot_G01348 + 3.0458 prot_G01614 → 2 H+, proton + 2 3-Phosphoglycerate + rubisco carboxylation/oxygenation constraint in the chloroplast. RuBisCO (EC 4.1.1.39), encoded by ATTaz_0_CG10760 and ATTaz_0_5G37900.
- H2O, water + Ribulose 1,5-bisphosphate + CO2, carbon dioxide + 1.15244 prot_G01434 + 3.0458 prot_G01655 → 2 H+, proton + 2 3-Phosphoglycerate + rubisco carboxylation/oxygenation constraint in the chloroplast. RuBisCO (EC 4.1.1.39), encoded by ATTaz_0_CG10810 and ATTaz_0_5G37880.
- H2O, water + Ribulose 1,5-bisphosphate + CO2, carbon dioxide + 1.15461 prot_G01278 + 3.0458 prot_G01655 → 2 H+, proton + 2 3-Phosphoglycerate + rubisco carboxylation/oxygenation constraint in the chloroplast. RuBisCO (EC 4.1.1.39), encoded by ATTaz_0_CG10810 and ATTaz_0_5G37890.
- H2O, water + Ribulose 1,5-bisphosphate + CO2, carbon dioxide + 1.14932 prot_G01348 + 3.0458 prot_G01655 → 2 H+, proton + 2 3-Phosphoglycerate + rubisco carboxylation/oxygenation constraint in the chloroplast. RuBisCO (EC 4.1.1.39), encoded by ATTaz_0_CG10810 and ATTaz_0_5G37900.
- H2O, water + Ribulose 1,5-bisphosphate + CO2, carbon dioxide + 1.14905 prot_G00312 + 3.0458 prot_G01677 → 2 H+, proton + 2 3-Phosphoglycerate + rubisco carboxylation/oxygenation constraint in the chloroplast. RuBisCO (EC 4.1.1.39), encoded by ATTaz_0_CG10660 and ATTaz_0_1G58910.
- H2O, water + Ribulose 1,5-bisphosphate + CO2, carbon dioxide + 1.14905 prot_G00312 + 3.0458 prot_G01614 → 2 H+, proton + 2 3-Phosphoglycerate + rubisco carboxylation/oxygenation constraint in the chloroplast. RuBisCO (EC 4.1.1.39), encoded by ATTaz_0_CG10760 and ATTaz_0_1G58910.
- H2O, water + Ribulose 1,5-bisphosphate + CO2, carbon dioxide + 1.14905 prot_G00312 + 3.0458 prot_G01655 → 2 H+, proton + 2 3-Phosphoglycerate + rubisco carboxylation/oxygenation constraint in the chloroplast. RuBisCO (EC 4.1.1.39), encoded by ATTaz_0_CG10810 and ATTaz_0_1G58910.
- H2O, water + Ribulose 1,5-bisphosphate + CO2, carbon dioxide + 1.15244 prot_G01434 + 3.0458 prot_G01711 → 2 H+, proton + 2 3-Phosphoglycerate + rubisco carboxylation/oxygenation constraint in the chloroplast. RuBisCO (EC 4.1.1.39), encoded by ATTaz_0_CG10450 and ATTaz_0_5G37880.
- H2O, water + Ribulose 1,5-bisphosphate + CO2, carbon dioxide + 1.15461 prot_G01278 + 3.0458 prot_G01711 → 2 H+, proton + 2 3-Phosphoglycerate + rubisco carboxylation/oxygenation constraint in the chloroplast. RuBisCO (EC 4.1.1.39), encoded by ATTaz_0_CG10450 and ATTaz_0_5G37890.
- H2O, water + Ribulose 1,5-bisphosphate + CO2, carbon dioxide + 1.14932 prot_G01348 + 3.0458 prot_G01711 → 2 H+, proton + 2 3-Phosphoglycerate + rubisco carboxylation/oxygenation constraint in the chloroplast. RuBisCO (EC 4.1.1.39), encoded by ATTaz_0_CG10450 and ATTaz_0_5G37900.
- H2O, water + Ribulose 1,5-bisphosphate + CO2, carbon dioxide + 1.15244 prot_G01434 + 3.0458 prot_G01677 → 2 H+, proton + 2 3-Phosphoglycerate + rubisco carboxylation/oxygenation constraint in the chloroplast. RuBisCO (EC 4.1.1.39), encoded by ATTaz_0_CG10660 and ATTaz_0_5G37880.
- H2O, water + Ribulose 1,5-bisphosphate + CO2, carbon dioxide + 1.15461 prot_G01278 + 3.0458 prot_G01677 → 2 H+, proton + 2 3-Phosphoglycerate + rubisco carboxylation/oxygenation constraint in the chloroplast. RuBisCO (EC 4.1.1.39), encoded by ATTaz_0_CG10660 and ATTaz_0_5G37890.